AGORA2 Streptococcus pneumoniae BS458: CoA synthesis
Organism: Streptococcus pneumoniae BS458
11 reactions and 8 genes.

1. acyl-carrier protein synthase (ACPS1), EC 2.7.8.7
   apoprotein + CoA -> acyl carrier protein + H+ + adenosine 3,5-bismonophosphate(4-)  (cytosol)
   Genes: CGSSPBS458_RS09995

2. 3-methyl-2-oxobutanoate hydroxymethyltransferase (MOHMT), EC 2.1.2.11
   3-methyl-2-oxobutanoate + H2O + 5,10-Methylenetetrahydrofolate -> 2-Dehydropantoate + 5,6,7,8-Tetrahydrofolate  (cytosol)

3. 2 dehydropantoate 2 reductase (DPRr), EC 1.1.1.169
   2-Dehydropantoate + H+ + NADPH <-> NADP+ + (R)-Pantoate  (cytosol)
   Genes: CGSSPBS458_RS09110

4. pantothenate synthase (PANTS), EC 6.3.2.1
   beta-alanine + ATP + (R)-Pantoate -> AMP + H+ + (R)-Pantothenate + Diphosphate  (cytosol)

5. Pantothenate Kinase (PNTK), EC 2.7.1.33
   ATP + (R)-Pantothenate -> D-4-Phosphopantothenate + ADP + H+  (cytosol)
   Genes: 512769.4.1437_7.peg

6. Phosphopantothenate-Cysteine Ligase (PPNCL3), EC 6.3.2.-, 6.3.2.5
   D-4-Phosphopantothenate + ATP + L-cysteine -> N-((R)-4-Phosphopantothenoyl)-L-cysteine + AMP + H+ + Diphosphate  (cytosol)
   Genes: CGSSPBS458_RS01720

7. Phosphopantothenoylcysteine Decarboxylase (PPCDC), EC 4.1.1.36
   N-((R)-4-Phosphopantothenoyl)-L-cysteine + H+ -> CO2 + Pantetheine 4-phosphate  (cytosol)
   Genes: 512769.4.366.peg

8. Phosphopantetheine Adenylyltransferase (Ec 2.7.7.3) (PTPAT)
   ATP + H+ + Pantetheine 4-phosphate -> Dephospho-CoA + Diphosphate  (cytosol)
   Genes: 512769.4.296_15.peg

9. Dephospho Coenzyme A Kinase (DPCOAK), EC 2.7.1.24
   ATP + Dephospho-CoA -> ADP + CoA + H+  (cytosol)
   Genes: 512769.4.1374_12.peg

10. ATP:Pantothenate 4-Phosphotransferase (r0578), EC 2.7.1.33
   ATP + pantetheine <-> ADP + H+ + Pantetheine 4-phosphate  (cytosol)
   Genes: 512769.4.1437_7.peg

11. (R)-4-Phosphopantothenate:L-Cysteine Ligase Ec:6.3.2.5 (r0671)
   D-4-Phosphopantothenate + CTP + L-cysteine -> N-((R)-4-Phosphopantothenoyl)-L-cysteine + CMP + H+ + Diphosphate  (cytosol)
   Genes: 512769.4.365.peg

Genes: CGSSPBS458_RS09995, 512769.4.1374_12.peg, CGSSPBS458_RS09110, 512769.4.1437_7.peg, 512769.4.366.peg, CGSSPBS458_RS01720, 512769.4.296_15.peg, 512769.4.365.peg